# Shigellosis - Yersinia pestis KIM10+ (biovar Mediaevalis)
KEGG pathway ypk05131
Organism: Yersinia pestis KIM10+ (biovar Mediaevalis) (Prokaryotes > Bacteria > Enterobacteria > Yersinia)
The steps and any description are KEGG's general ones. This genome's genes are matched to them by orthology.
Class: Human Diseases > Infectious disease: bacterial

Genes:
  y2465: putative flagellin [K02406]
  y3441: lateral flagellin [K02406]
  y0518: putative type III secretion system component [K03221]
  y0352: fimbrial protein (precursor) [K07345]
  y1539: putative fimbrial protein [K07345]
  y1544: putative fimbrial protein [K07345]
  y1869: putative fimbrial protein [K07345]
  y1872: putative fimbrial componenet [K07345]
  y2388: putative fimbrial precursor [K07345]
